Path2Models BMID000000142403: Riboflavin metabolism
Organism: Mycoplasma putrefaciens Mput9231
3 reactions and 2 genes.
The model assigns no subsystems; reactions are grouped by the KEGG pathway of their KEGG reaction, so a group may be only a fragment of its pathway. Arrows are two-way because the pipeline did not curate directions.

reaction | equation | compartment | EC | gene rule | PMID
MNXR55426_i: ATP:FMN adenylyltransferase | H(+) + ATP + flavin mononucleotide ⇌ diphosphate(3-) + FAD | intracellular | 2.7.7.2 | MPUT9231_3150 or MPUT9231_3360 | -
MNXR55877_i: ATP:riboflavin 5'-phosphotransferase | H(+) + flavin mononucleotide + ADP ⇌ riboflavin + ATP | intracellular | 2.7.1.26 | MPUT9231_3150 or MPUT9231_3360 | -
MNXR57281_i: CTP:riboflavin 5'-phosphotransferase | H(+) + CDP + flavin mononucleotide ⇌ riboflavin + CTP(3-) | intracellular | 2.7.1.161 | MPUT9231_3150 or MPUT9231_3360 | -